One subsystem of 485.9947 (emmamglass/Bacterial_Pathogens_GENRE_Database), a genome-scale metabolic model of Neisseria gonorrhoeae: 6 reactions and 8 genes.
The model file names no subsystems; reactions are grouped by the subsystem or pathway that their identifiers have in BiGG, VMH, KEGG or MetaCyc, so a group may be only a fragment of its pathway.
Gene identifiers with a prefix, such as pkt:AT984_10380, appear to be sequence matches in KEGG and can belong to other species.

1. Hexokinase, EC 2.7.1.1, 2.7.1.2
   ATP + D-Glucose <-> D-glucose-6-phosphate + ADP + H+  (cytosol)
   Genes: pkt:AT984_10380 or ngk:NGK_1172

2. Myo-Inositol-1(Or 4)-Monophosphatase, EC 3.1.3.25
   Inositol 3-phosphate + H2O -> Phosphate + L-Inositol  (cytosol)
   Genes: ngo:NGO2161 or ngk:NGK_1235

3. Dttp:Alpha-D-Glucose-1-Phosphate Thymidylyltransferase, EC 2.7.7.24
   Glucose-1-phosphate + TTP <-> dTDPglucose + PPi  (cytosol)
   Genes: ngo:NGO1898

4. Dtdp-Glucose 4,6-Dehydratase, EC 4.2.1.46
   dTDPglucose -> dTDP-4-oxo-6-deoxy-D-glucose + H2O  (cytosol)
   Genes: ngo:NGO1897

5. dTDP-4-dehydro-6-deoxy-D-glucose 3,5-epimerase, EC 5.1.3.13
   dTDP-4-oxo-6-deoxy-D-glucose <-> dTDP-4-oxo-L-rhamnose  (cytosol)
   Genes: ngk:NGK_2360

6. Dtdp-4-Dehydrorhamnose Reductase, EC 1.1.1.133
   dTDP-4-oxo-L-rhamnose + NADPH + H+ <-> dTDP-rhamnose + NADP  (cytosol)
   Genes: ngo:NGO0332

Subsystem: Streptomycin biosynthesis